Pathway: Microbial metabolism in diverse environments - Adhaeretor mobilis (part 2 of 2)
KEGG pathway amob01120
Organism: Adhaeretor mobilis (Prokaryotes > Bacteria > Planctomycetota > Adhaeretor)
Genes are placed on KEGG's reference pathway by orthology. The organism may not use every step.

## Further reactions
Glycolate <=> Glyoxylate. Glycolate + Oxygen <=> Glyoxylate + Hydrogen peroxide (R00475, EC 1.1.3.15). Catalysed by glycolate dehydrogenase FAD-linked subunit: HG15A2_28870; glycolate dehydrogenase FAD-binding subunit: HG15A2_28860; glycolate dehydrogenase iron-sulfur subunit: lutA (HG15A2_28850).
Glycolate <=> Glyoxylate. Glycolate + Acceptor <=> Glyoxylate + Reduced acceptor (R00476, EC 1.1.99.14). Catalysed by glycolate dehydrogenase FAD-linked subunit: HG15A2_28870; glycolate dehydrogenase FAD-binding subunit: HG15A2_28860; glycolate dehydrogenase iron-sulfur subunit: lutA.
Glycolate <=> Glyoxylate. Glycolate + NAD+ <=> Glyoxylate + NADH + H+ (R00717, EC 1.1.1.29). Catalysed by glycerate dehydrogenase: hprA_2.
Pyruvate <=> Phosphoenolpyruvate. ATP + Pyruvate <=> ADP + Phosphoenolpyruvate (R00200, EC 2.7.1.40). Catalysed by pyruvate kinase: pyk_1 (HG15A2_08730), pyk_2 (HG15A2_38370).
Pyruvate <=> Acetyl-CoA. Pyruvate + CoA + NAD+ <=> Acetyl-CoA + CO2 + NADH + H+ (R00209, EC 1.2.1.104). Catalysed by pyruvate dehydrogenase E1 component: aceE (HG15A2_47340); dihydrolipoyl dehydrogenase: lpdA (HG15A2_47320); pyruvate dehydrogenase E2 component (dihydrolipoyllysine-residue acetyltransferase): pdhC (HG15A2_47360).
Pyruvate + Succinate semialdehyde <=> 2,4-Dihydroxyhept-2-enedioate. Succinate semialdehyde + Pyruvate <=> 2,4-Dihydroxyhept-2-enedioate (R01647, EC 4.1.2.52). Catalysed by 4-hydroxy-2-oxoheptanedioate aldolase: garL_1 (HG15A2_14720), bphF (HG15A2_37390).
Succinate semialdehyde <=> Succinate. Succinate semialdehyde + NAD+ + H2O <=> Succinate + NADH + H+ (R00713, EC 1.2.1.16). Catalysed by succinate-semialdehyde dehydrogenase / glutarate-semialdehyde dehydrogenase: davD_1.
Succinate semialdehyde <=> Succinate. Succinate semialdehyde + NADP+ + H2O <=> Succinate + NADPH + H+ (R00714, EC 1.2.1.16, 1.2.1.79). Catalysed by succinate-semialdehyde dehydrogenase / glutarate-semialdehyde dehydrogenase: davD_1.
L-Glutamate <=> L-Glutamine. 2 L-Glutamate + NADP+ <=> L-Glutamine + 2-Oxoglutarate + NADPH + H+ (R00114, EC 1.4.1.13). Catalysed by glutamate synthase (NADPH) large chain: gltB_2; glutamate synthase (NADPH) small chain: gltB_1.
L-Glutamate <=> 2-Oxoglutarate. L-Glutamate + NAD+ + H2O <=> 2-Oxoglutarate + Ammonia + NADH + H+ (R00243, EC 1.4.1.3). Catalysed by glutamate dehydrogenase (NAD(P)+): gdhA.
2-Oxoglutarate <=> Succinyl-CoA. 2-Oxoglutarate + CoA + NAD+ <=> Succinyl-CoA + CO2 + NADH + H+ (R08549, EC 1.2.1.105). Catalysed by dihydrolipoyl dehydrogenase: lpdA.
4-Aminobutanoate <=> Succinate semialdehyde. 4-Aminobutanoate + 2-Oxoglutarate <=> Succinate semialdehyde + L-Glutamate (R01648, EC 2.6.1.19). Catalysed by 4-aminobutyrate aminotransferase: davT (HG15A2_14840).
L-Glutamate <=> L-Glutamyl-tRNA(Glu). tRNA(Glu) + L-Glutamate + ATP <=> L-Glutamyl-tRNA(Glu) + Diphosphate + AMP (R05578, EC 6.1.1.17). Catalysed by glutamyl-tRNA synthetase: HG15A2_00610, gltX (HG15A2_30510).
L-Glutamyl-tRNA(Glu) <=> (S)-4-Amino-5-oxopentanoate. L-Glutamyl-tRNA(Glu) + NADPH + H+ <=> (S)-4-Amino-5-oxopentanoate + tRNA(Glu) + NADP+ (R04109, EC 1.2.1.70). Catalysed by glutamyl-tRNA reductase: hemA (HG15A2_49760).
(S)-4-Amino-5-oxopentanoate <=> 5-Aminolevulinate. 5-Aminolevulinate <=> (S)-4-Amino-5-oxopentanoate (R02272, EC 5.4.3.8). Catalysed by glutamate-1-semialdehyde 2,1-aminomutase: hemL (HG15A2_20460).
5-Aminolevulinate <=> Porphobilinogen. 2 5-Aminolevulinate <=> Porphobilinogen + 2 H2O (R00036, EC 4.2.1.24). Catalysed by porphobilinogen synthase: hemB (HG15A2_20250).
Porphobilinogen <=> Hydroxymethylbilane. 4 Porphobilinogen + H2O <=> Hydroxymethylbilane + 4 Ammonia (R00084, EC 2.5.1.61). Catalysed by hydroxymethylbilane synthase: hemC (HG15A2_15860).
Hydroxymethylbilane <=> Uroporphyrinogen III. Hydroxymethylbilane <=> Uroporphyrinogen III + H2O (R03165, EC 4.2.1.75). Catalysed by uroporphyrinogen III methyltransferase / synthase: nasF (HG15A2_35350).
Uroporphyrinogen III <=> Precorrin 2. 2 S-Adenosyl-L-methionine + Uroporphyrinogen III <=> 2 S-Adenosyl-L-homocysteine + Precorrin 2 (R03194, EC 2.1.1.107). Catalysed by uroporphyrinogen III methyltransferase / synthase: nasF.
Isocitrate <=> 2-Oxoglutarate. Isocitrate + NAD+ <=> 2-Oxoglutarate + CO2 + NADH + H+ (R00709, EC 1.1.1.41). Catalysed by isocitrate dehydrogenase (NAD+): icd_2 (HG15A2_30540).
3-Phospho-D-glycerate <=> 3-Phosphonooxypyruvate. 3-Phospho-D-glycerate + NAD+ <=> 3-Phosphonooxypyruvate + NADH + H+ (R01513, EC 1.1.1.95). Catalysed by D-3-phosphoglycerate dehydrogenase / 2-oxoglutarate reductase: hprA_1 (HG15A2_07980), serA_1 (HG15A2_24150), serA_2 (HG15A2_35490).
D-Fructose 6-phosphate <=> D-Fructose 1,6-bisphosphate. Diphosphate + D-Fructose 6-phosphate <=> Orthophosphate + D-Fructose 1,6-bisphosphate (R00764, EC 2.7.1.90). Catalysed by ATP-dependent phosphofructokinase / diphosphate-dependent phosphofructokinase: pfkA1, pfkA.
D-Ribose 5-phosphate <=> 5-Phospho-alpha-D-ribose 1-diphosphate. ATP + D-Ribose 5-phosphate <=> AMP + 5-Phospho-alpha-D-ribose 1-diphosphate (R01049, EC 2.7.6.1). Catalysed by ribose-phosphate pyrophosphokinase: prs (HG15A2_12490).
L-Serine <=> O-Acetyl-L-serine. L-Serine + Acetyl-CoA <=> O-Acetyl-L-serine + CoA (R00586, EC 2.3.1.30). Catalysed by serine O-acetyltransferase: cysE (HG15A2_35260).
Hydrogen sulfide + O-Acetyl-L-serine <=> Acetate + L-Cysteine. O-Acetyl-L-serine + Hydrogen sulfide <=> L-Cysteine + Acetate (R00897, EC 2.5.1.47). Catalysed by cysteine synthase: cysK1 (HG15A2_26960).
L-Serine <=> 5,10-Methylenetetrahydromethanopterin. L-Serine + 5,6,7,8-Tetrahydromethanopterin <=> 5,10-Methylenetetrahydromethanopterin + Glycine + H2O (R09099, EC 2.1.2.1). Catalysed by glycine hydroxymethyltransferase: glyA.
5,10-Methylenetetrahydromethanopterin <=> 5,10-Methenyltetrahydromethanopterin. 5,10-Methylenetetrahydromethanopterin + NADP+ <=> 5,10-Methenyltetrahydromethanopterin + NADPH (R08059, EC 1.5.1.-). Catalysed by methylenetetrahydrofolate/methylenetetrahydromethanopterin dehydrogenase (NADP+): mtdA.
2-Phospho-D-glycerate <=> 3-Phospho-D-glycerate (R01518, EC 5.4.2.12). Catalysed by 2,3-bisphosphoglycerate-independent phosphoglycerate mutase: HG15A2_10700, HG15A2_44800.
alpha-D-Glucose 6-phosphate <=> beta-D-Fructose 6-phosphate (R02740, EC 5.3.1.9). Catalysed by glucose-6-phosphate isomerase: pgi.
4-Hydroxybenzoate <=> Phenol. 4-Hydroxybenzoate <=> Phenol + CO2 (R01238, EC 4.1.1.61). Catalysed by flavin prenyltransferase: HG15A2_43570.
3,4-Dihydroxybenzoate <=> 3-Carboxy-cis,cis-muconate. 3,4-Dihydroxybenzoate + Oxygen <=> 3-Carboxy-cis,cis-muconate (R01631, EC 1.13.11.3). Catalysed by protocatechuate 3,4-dioxygenase, beta subunit: pcaH (HG15A2_00630).
Formylmethanofuran <=> Formate. Formylmethanofuran + H2O <=> Formate + Methanofuran (R08060, EC 1.2.7.12). Catalysed by formylmethanofuran dehydrogenase subunit A: fhcA; formylmethanofuran dehydrogenase subunit B: HG15A2_01100; formylmethanofuran dehydrogenase subunit C: fhcC.
Formaldehyde <=> 5,10-Methylenetetrahydromethanopterin. 5,6,7,8-Tetrahydromethanopterin + Formaldehyde <=> 5,10-Methylenetetrahydromethanopterin + H2O (R08058, EC 4.2.1.147). Catalysed by 5,6,7,8-tetrahydromethanopterin hydro-lyase: fae_1 (HG15A2_05200), fae_2 (HG15A2_07300).
D-Gluconic acid <=> 6-Phospho-D-gluconate. ATP + D-Gluconic acid <=> ADP + 6-Phospho-D-gluconate (R01737, EC 2.7.1.12). Catalysed by gluconokinase: gntK (HG15A2_04530).
L-Aspartate 4-semialdehyde <=> (2S,4S)-4-Hydroxy-2,3,4,5-tetrahydrodipicolinate. L-Aspartate 4-semialdehyde + Pyruvate <=> (2S,4S)-4-Hydroxy-2,3,4,5-tetrahydrodipicolinate + H2O (R10147, EC 4.3.3.7). Catalysed by 4-hydroxy-tetrahydrodipicolinate synthase: dapA_1 (HG15A2_23690), dapA_2 (HG15A2_23900), dapA_3 (HG15A2_24460), dapA_4 (HG15A2_26250).
3-Hydroxypimeloyl-CoA <=> 3-Oxopimeloyl-CoA. 3-Hydroxypimeloyl-CoA + NAD+ <=> 3-Oxopimeloyl-CoA + NADH + H+ (R05305, EC 1.1.1.35). Catalysed by 3-hydroxyacyl-CoA dehydrogenase / enoyl-CoA hydratase / 3-hydroxybutyryl-CoA epimerase / enoyl-CoA isomerase: fadB.
3-Oxopimeloyl-CoA <=> Glutaryl-CoA. 3-Oxopimeloyl-CoA + CoA <=> Glutaryl-CoA + Acetyl-CoA (R05586, EC 2.3.1.16). Catalysed by acetyl-CoA acyltransferase: fadA.
Xanthine <=> Urate. Xanthine + NAD+ + H2O <=> Urate + NADH + H+ (R02103, EC 1.17.1.4). Catalysed by xanthine dehydrogenase small subunit: ndhF (HG15A2_03720); xanthine dehydrogenase large subunit: xdhA (HG15A2_03730).
Urate <=> 5-Hydroxyisourate. Urate + Oxygen + H2O <=> 5-Hydroxyisourate + Hydrogen peroxide (R02106, EC 1.7.3.3). Catalysed by urate oxidase: uox (HG15A2_03670).
5-Hydroxyisourate <=> 5-Hydroxy-2-oxo-4-ureido-2,5-dihydro-1H-imidazole-5-carboxylate. 5-Hydroxyisourate + H2O <=> 5-Hydroxy-2-oxo-4-ureido-2,5-dihydro-1H-imidazole-5-carboxylate (R06601, EC 3.5.2.17). Catalysed by 5-hydroxyisourate hydrolase: hiuH (HG15A2_03640).
5-Hydroxy-2-oxo-4-ureido-2,5-dihydro-1H-imidazole-5-carboxylate <=> (S)-Allantoin. 5-Hydroxy-2-oxo-4-ureido-2,5-dihydro-1H-imidazole-5-carboxylate <=> (S)-Allantoin + CO2 (R06604, EC 4.1.1.97). Catalysed by 2-oxo-4-hydroxy-4-carboxy-5-ureidoimidazoline decarboxylase: pucL (HG15A2_03650).
(S)-Allantoin <=> Allantoate. (S)-Allantoin + H2O <=> Allantoate (R02425, EC 3.5.2.5). Catalysed by allantoinase: allB (HG15A2_03660).
Ammonia <=> L-Glutamine. ATP + L-Glutamate + Ammonia <=> ADP + Orthophosphate + L-Glutamine (R00253, EC 6.3.1.2). Catalysed by glutamine synthetase: glnII (HG15A2_07340), glnA_1 (HG15A2_07350), glnA_2 (HG15A2_47420).
Allantoate <=> (S)-Ureidoglycine. Allantoate + H2O <=> (S)-Ureidoglycine + Ammonia + CO2 (R02423, EC 3.5.3.9). Catalysed by allantoate deiminase: amaB (HG15A2_03710).
(S)-Ureidoglycine <=> (S)-Ureidoglycolate. (S)-Ureidoglycine + H2O <=> (S)-Ureidoglycolate + Ammonia (R05554, EC 3.5.3.26). Catalysed by (S)-ureidoglycine aminohydrolase: HG15A2_03690.
1,3,7-Trimethyluric acid <=> 3,6,8-Trimethylallantoin. 1,3,7-Trimethyluric acid + Oxygen + 2 H2O <=> 3,6,8-Trimethylallantoin + CO2 + Hydrogen peroxide (R07981, EC 1.7.3.3). Catalysed by urate oxidase: uox.
3'-Phosphoadenylyl sulfate <=> Adenylyl sulfate. 3'-Phosphoadenylyl sulfate + H2O <=> Adenylyl sulfate + Orthophosphate (R00508, EC 3.1.3.7). Catalysed by 3'(2'), 5'-bisphosphate nucleotidase: suhB_2 (HG15A2_11020); bifunctional oligoribonuclease and PAP phosphatase NrnA: HG15A2_38630.
O-Succinyl-L-homoserine + Hydrogen sulfide <=> L-Homocysteine + Succinate (R01288, EC 2.5.1.48). Catalysed by cystathionine gamma-synthase: metB (HG15A2_18540).
UDP-glucose <=> UDP-glucuronate. UDP-glucose + H2O + 2 NAD+ <=> UDP-glucuronate + 2 NADH + 2 H+ (R00286, EC 1.1.1.22). Catalysed by UDPglucose 6-dehydrogenase: tuaD (HG15A2_00890).
O-Phospho-L-serine <=> L-Serine. O-Phospho-L-serine + H2O <=> L-Serine + Orthophosphate (R00582, EC 3.1.3.3). Catalysed by phosphoserine phosphatase: pspA_2 (HG15A2_39010).
(R)-Lactate <=> Pyruvate. (R)-Lactate + NAD+ <=> Pyruvate + NADH + H+ (R00704, EC 1.1.1.28). Catalysed by D-lactate dehydrogenase: ldhA (HG15A2_00080).
D-Fructose 1-phosphate <=> Glycerone phosphate. D-Fructose 1-phosphate <=> Glycerone phosphate + D-Glyceraldehyde (R02568, EC 4.1.2.13). Catalysed by fructose-bisphosphate aldolase, class II: fbaA; fructose-bisphosphate aldolase, class I: lsrF_1.
alpha-D-Glucose <=> beta-D-Glucose (R01602, EC 5.1.3.3). Catalysed by aldose 1-epimerase: mro (HG15A2_18640).
D-Glucono-1,5-lactone <=> D-Gluconic acid. D-Glucono-1,5-lactone + H2O <=> D-Gluconic acid (R01519, EC 3.1.1.17). Catalysed by gluconolactonase: gnl (HG15A2_36880).
beta-D-Glucose <=> beta-D-Glucose 6-phosphate. ATP + beta-D-Glucose <=> ADP + beta-D-Glucose 6-phosphate (R01600, EC 2.7.1.2). Catalysed by glucokinase: glcK_1 (HG15A2_06100), glcK_2 (HG15A2_06680), nagK (HG15A2_42450).
alpha-D-Glucose <=> alpha-D-Glucose 6-phosphate. ATP + alpha-D-Glucose <=> ADP + alpha-D-Glucose 6-phosphate (R01786, EC 2.7.1.2). Catalysed by glucokinase: glcK_1, glcK_2, nagK.
D-Glucose 1-phosphate <=> alpha-D-Glucose 6-phosphate (R00959, EC 5.4.2.2). Catalysed by phosphoglucomutase: pgcA (HG15A2_13590).
Butanoyl-CoA <=> Crotonoyl-CoA. Butanoyl-CoA + FAD <=> FADH2 + Crotonoyl-CoA (R01175, EC 1.3.8.1). Catalysed by butyryl-CoA dehydrogenase: mmgC (HG15A2_20220).
Benzoyl phosphate <=> Benzoate. Benzoyl phosphate + H2O <=> Benzoate + Orthophosphate (R01421, EC 3.6.1.7). Catalysed by acylphosphatase: yccX (HG15A2_17240).
D-Glucuronate <=> D-Fructuronate (R01482, EC 5.3.1.12). Catalysed by glucuronate isomerase: uxaC.
Pyridoxamine <=> Pyridoxal. Pyridoxamine + H2O + Oxygen <=> Pyridoxal + Ammonia + Hydrogen peroxide (R01710, EC 1.4.3.5). Catalysed by pyridoxamine 5'-phosphate oxidase: pdxH (HG15A2_39920).
Pyridoxine <=> Pyridoxal. Pyridoxine + Oxygen <=> Pyridoxal + Hydrogen peroxide (R01711, EC 1.4.3.5). Catalysed by pyridoxamine 5'-phosphate oxidase: pdxH.
O-Phospho-L-homoserine <=> L-Threonine. O-Phospho-L-homoserine + H2O <=> L-Threonine + Orthophosphate (R01466, EC 4.2.3.1). Catalysed by threonine synthase: thrC (HG15A2_31900).
L-Threonine <=> Glycine. L-Threonine <=> Glycine + Acetaldehyde (R00751, EC 4.1.2.48). Catalysed by threonine aldolase: ltaA (HG15A2_34220).
L-Homoserine <=> L-Aspartate 4-semialdehyde. L-Homoserine + NAD+ <=> L-Aspartate 4-semialdehyde + NADH + H+ (R01773, EC 1.1.1.3). Catalysed by homoserine dehydrogenase: hom (HG15A2_10690).
L-Homoserine <=> L-Aspartate 4-semialdehyde. L-Homoserine + NADP+ <=> L-Aspartate 4-semialdehyde + NADPH + H+ (R01775, EC 1.1.1.3). Catalysed by homoserine dehydrogenase: hom.
L-Rhamnulose <=> L-Rhamnulose 1-phosphate. ATP + L-Rhamnulose <=> ADP + L-Rhamnulose 1-phosphate (R03014, EC 2.7.1.5). Catalysed by rhamnulokinase: rhaB (HG15A2_05050).
2-Dehydro-3-deoxy-L-rhamnonate <=> (S)-Lactaldehyde. 2-Dehydro-3-deoxy-L-rhamnonate <=> (S)-Lactaldehyde + Pyruvate (R02261, EC 4.1.2.53). Catalysed by 2-dehydro-3-deoxy-L-rhamnonate aldolase: garL_2 (HG15A2_21150).
epsilon-Caprolactone <=> 6-Hydroxyhexanoic acid. epsilon-Caprolactone + H2O <=> 6-Hydroxyhexanoic acid (R03751, EC 3.1.1.17). Catalysed by gluconolactonase: gnl.
N-Succinyl-LL-2,6-diaminoheptanedioate <=> LL-2,6-Diaminoheptanedioate. N-Succinyl-LL-2,6-diaminoheptanedioate + H2O <=> Succinate + LL-2,6-Diaminoheptanedioate (R02734, EC 3.5.1.18). Catalysed by succinyl-diaminopimelate desuccinylase: dapE_2 (HG15A2_15030), argE (HG15A2_45210).
LL-2,6-Diaminoheptanedioate <=> meso-2,6-Diaminoheptanedioate (R02735, EC 5.1.1.7). Catalysed by diaminopimelate epimerase: dapF (HG15A2_15240).
meso-2,6-Diaminoheptanedioate <=> L-Lysine. meso-2,6-Diaminoheptanedioate <=> L-Lysine + CO2 (R00451, EC 4.1.1.20). Catalysed by diaminopimelate decarboxylase: lysA_1 (HG15A2_27830), lysA_2 (HG15A2_36260).
L-Fucose <=> L-Fuculose (R03163, EC 5.3.1.25, 5.3.1.3). Catalysed by L-fucose/D-arabinose isomerase: fucI (HG15A2_42280).
L-Fuculose 1-phosphate <=> (S)-Lactaldehyde + Glycerone phosphate. L-Fuculose 1-phosphate <=> Glycerone phosphate + (S)-Lactaldehyde (R02262, EC 4.1.2.17). Catalysed by L-fuculose-phosphate aldolase: fucA (HG15A2_32540).
D-Allose 6-phosphate <=> D-Allulose 6-phosphate (R09030, EC 5.3.1.6). Catalysed by ribose 5-phosphate isomerase B: ywlF.
7-Methyl-3-oxo-6-octenoyl-CoA <=> 5-Methylhex-4-enoyl-CoA + Acetyl-CoA. 7-Methyl-3-oxo-6-octenoyl-CoA + CoA <=> 5-Methylhex-4-enoyl-CoA + Acetyl-CoA (R08091, EC 2.3.1.16). Catalysed by acetyl-CoA acyltransferase: fadA.
(2E)-5-Methylhexa-2,4-dienoyl-CoA <=> 3-Hydroxy-5-methylhex-4-enoyl-CoA. (2E)-5-Methylhexa-2,4-dienoyl-CoA + H2O <=> 3-Hydroxy-5-methylhex-4-enoyl-CoA (R08093, EC 4.2.1.17). Catalysed by 3-hydroxyacyl-CoA dehydrogenase / enoyl-CoA hydratase / 3-hydroxybutyryl-CoA epimerase / enoyl-CoA isomerase: fadB.
3-Hydroxy-5-methylhex-4-enoyl-CoA <=> 5-Methyl-3-oxo-4-hexenoyl-CoA. 3-Hydroxy-5-methylhex-4-enoyl-CoA + NAD+ <=> 5-Methyl-3-oxo-4-hexenoyl-CoA + NADH + H+ (R08094, EC 1.1.1.35). Catalysed by 3-hydroxyacyl-CoA dehydrogenase / enoyl-CoA hydratase / 3-hydroxybutyryl-CoA epimerase / enoyl-CoA isomerase: fadB.
5-Methyl-3-oxo-4-hexenoyl-CoA <=> 3-Methylcrotonyl-CoA. 5-Methyl-3-oxo-4-hexenoyl-CoA + CoA <=> 3-Methylcrotonyl-CoA + Acetyl-CoA (R08095, EC 2.3.1.16). Catalysed by acetyl-CoA acyltransferase: fadA.
O-Phospho-L-serine <=> 3-Phosphonooxypyruvate. O-Phospho-L-serine + 2-Oxoglutarate <=> 3-Phosphonooxypyruvate + L-Glutamate (R04173, EC 2.6.1.52). Catalysed by phosphoserine aminotransferase: serC (HG15A2_35480).
2,3,4,5-Tetrahydrodipicolinate <=> (2S,4S)-4-Hydroxy-2,3,4,5-tetrahydrodipicolinate. 2,3,4,5-Tetrahydrodipicolinate + NAD+ + H2O <=> (2S,4S)-4-Hydroxy-2,3,4,5-tetrahydrodipicolinate + NADH + H+ (R04198, EC 1.17.1.8). Catalysed by 4-hydroxy-tetrahydrodipicolinate reductase: dapB (HG15A2_31890).
2,3,4,5-Tetrahydrodipicolinate <=> (2S,4S)-4-Hydroxy-2,3,4,5-tetrahydrodipicolinate. 2,3,4,5-Tetrahydrodipicolinate + NADP+ + H2O <=> (2S,4S)-4-Hydroxy-2,3,4,5-tetrahydrodipicolinate + NADPH + H+ (R04199, EC 1.17.1.8). Catalysed by 4-hydroxy-tetrahydrodipicolinate reductase: dapB.
Protoanemonin <=> cis-Acetylacrylate. Protoanemonin + H2O <=> cis-Acetylacrylate (R05510, EC 3.1.1.45). Catalysed by carboxymethylenebutenolidase: clcD (HG15A2_19190).
N-Succinyl-LL-2,6-diaminoheptanedioate <=> N-Succinyl-2-L-amino-6-oxoheptanedioate. N-Succinyl-LL-2,6-diaminoheptanedioate + 2-Oxoglutarate <=> N-Succinyl-2-L-amino-6-oxoheptanedioate + L-Glutamate (R04475, EC 2.6.1.17). Catalysed by acetylornithine/N-succinyldiaminopimelate aminotransferase: argD (HG15A2_12460).
cis-4-Carboxymethylenebut-2-en-4-olide <=> 2-Maleylacetate. cis-4-Carboxymethylenebut-2-en-4-olide + H2O <=> 2-Maleylacetate (R03893, EC 3.1.1.45). Catalysed by carboxymethylenebutenolidase: clcD.
Chloroacetaldehyde <=> Chloroacetic acid. Chloroacetaldehyde + NAD+ + H2O <=> Chloroacetic acid + NADH + H+ (R05286, EC 1.2.1.3). Catalysed by aldehyde dehydrogenase (NAD+): puuC.
trans-3-Chloroallyl aldehyde <=> trans-3-Chloroacrylic acid. trans-3-Chloroallyl aldehyde + H2O <=> trans-3-Chloroacrylic acid + 2 H+ (R05237, EC 1.2.1.3). Catalysed by aldehyde dehydrogenase (NAD+): puuC.
cis-3-Chloroallyl aldehyde <=> cis-3-Chloroacrylic acid. cis-3-Chloroallyl aldehyde + H2O <=> cis-3-Chloroacrylic acid + 2 H+ (R05238, EC 1.2.1.3). Catalysed by aldehyde dehydrogenase (NAD+): puuC.
Benzoylacetyl-CoA <=> Benzoyl-CoA. Benzoylacetyl-CoA + CoA <=> Benzoyl-CoA + Acetyl-CoA (R05506, EC 2.3.1.16). Catalysed by acetyl-CoA acyltransferase: fadA.
Phenylpropanoate <=> cis-3-(Carboxy-ethyl)-3,5-cyclo-hexadiene-1,2-diol. Phenylpropanoate + Oxygen + NADH + H+ <=> cis-3-(Carboxy-ethyl)-3,5-cyclo-hexadiene-1,2-diol + NAD+ (R06782, EC 1.14.12.19). Catalysed by 3-phenylpropionate/trans-cinnamate dioxygenase ferredoxin component: hcaC_1.
cis-2-Chloro-4-carboxymethylenebut-2-en-1,4-olide <=> 2-Chloromaleylacetate. cis-2-Chloro-4-carboxymethylenebut-2-en-1,4-olide + H2O <=> 2-Chloromaleylacetate (R05511, EC 3.1.1.45). Catalysed by carboxymethylenebutenolidase: clcD.
trans-4-Carboxymethylenebut-2-en-4-olide <=> 2-Maleylacetate. trans-4-Carboxymethylenebut-2-en-4-olide + H2O <=> 2-Maleylacetate (R06838, EC 3.1.1.45). Catalysed by carboxymethylenebutenolidase: clcD.
2,5-Dichloro-carboxymethylenebut-2-en-4-olide <=> 2,5-Dichloro-4-oxohex-2-enedioate. 2,5-Dichloro-carboxymethylenebut-2-en-4-olide + H2O <=> 2,5-Dichloro-4-oxohex-2-enedioate (R06835, EC 3.1.1.45). Catalysed by carboxymethylenebutenolidase: clcD.
5-Fluoromuconolactone <=> 2-Maleylacetate. 5-Fluoromuconolactone + H2O <=> 2-Maleylacetate + Hydrofluoric acid (R08120, EC 3.1.1.45). Catalysed by carboxymethylenebutenolidase: clcD.
4-Fluoromuconolactone <=> 2-Maleylacetate. 4-Fluoromuconolactone + H2O <=> 2-Maleylacetate + Hydrofluoric acid (R08121, EC 3.1.1.45). Catalysed by carboxymethylenebutenolidase: clcD.
2,3,5-Trichlorodienelactone <=> 2,3,5-Trichloromaleylacetate. 2,3,5-Trichlorodienelactone + H2O <=> 2,3,5-Trichloromaleylacetate (R09136, EC 3.1.1.45). Catalysed by carboxymethylenebutenolidase: clcD.
3-Chloro-2-methyldienelactone <=> 3-Chloro-2-methylmaleylacetate. 3-Chloro-2-methyldienelactone + H2O <=> 3-Chloro-2-methylmaleylacetate (R09220, EC 3.1.1.45). Catalysed by carboxymethylenebutenolidase: clcD.
2-Chloro-5-methyl-cis-dienelactone <=> 2-Chloro-5-methylmaleylacetate. 2-Chloro-5-methyl-cis-dienelactone + H2O <=> 2-Chloro-5-methylmaleylacetate (R09222, EC 3.1.1.45). Catalysed by carboxymethylenebutenolidase: clcD.
3,24-Dioxocholest-4-en-26-oyl-CoA <=> 3-Oxochol-4-en-24-oyl-CoA. 3,24-Dioxocholest-4-en-26-oyl-CoA + CoA <=> 3-Oxochol-4-en-24-oyl-CoA + Propanoyl-CoA (R13467, EC 2.3.1.16). Catalysed by acetyl-CoA acyltransferase: fadA.
3,22-Dioxochol-4-en-24-oyl-CoA <=> 3-Oxopregnene-20-carboxyl-CoA. 3,22-Dioxochol-4-en-24-oyl-CoA + CoA <=> 3-Oxopregnene-20-carboxyl-CoA + Acetyl-CoA (R13471, EC 2.3.1.16). Catalysed by acetyl-CoA acyltransferase: fadA.
3-[(3aS,4S,5R,7aS)-5-Hydroxy-7a-methyl-1-oxooctahydro-1H-inden-4-yl]-3-oxopropanoyl-CoA <=> (3aS,4S,5R,7aS)-5-Hydroxy-7a-methyl-1-oxooctahydro-1H-indene-4-carboxyl-CoA + Acetyl-CoA. 3-[(3aS,4S,5R,7aS)-5-Hydroxy-7a-methyl-1-oxooctahydro-1H-inden-4-yl]-3-oxopropanoyl-CoA + CoA <=> (3aS,4S,5R,7aS)-5-Hydroxy-7a-methyl-1-oxooctahydro-1H-indene-4-carboxyl-CoA + Acetyl-CoA (R13479, EC 2.3.1.16). Catalysed by acetyl-CoA acyltransferase: fadA.
9-Carboxy-6-methyl-3,7-dioxononanoyl-CoA <=> 7-Carboxy-4-methyl-5-oxoheptanoyl-CoA. 9-Carboxy-6-methyl-3,7-dioxononanoyl-CoA + CoA <=> 7-Carboxy-4-methyl-5-oxoheptanoyl-CoA + Acetyl-CoA (R13483, EC 2.3.1.16). Catalysed by acetyl-CoA acyltransferase: fadA.

## Other genes on the map
fucU (HG15A2_42290): L-fucose mutarotase [K02431; EC 5.1.3.29]

## Modules complete in this genome
Pentose phosphate pathway (Pentose phosphate cycle) (M00004)
Pentose phosphate pathway, oxidative phase, glucose-6P => ribulose-5P (M00006)
Pentose phosphate pathway, non-oxidative phase, fructose-6P => ribose-5P (M00007)
Assimilatory sulfate reduction, sulfate => H2S (M00176)
Dissimilatory nitrate reduction, nitrate => ammonia (M00530)
CAM (Crassulacean acid metabolism), dark (M00168)
Methylcitrate cycle (M00982)
